One subsystem of AGORA2 Helicobacter pylori Hp P 4c, a genome-scale metabolic model of Helicobacter pylori Hp P 4c, version 2.01: 11 reactions and 6 genes.
Reactions are grouped by the subsystem they have in other AGORA2 strains.

- N6-(1,2-Dicarboxyethyl)-AMP <=> AMP + Fumarate in the cytoplasm. adenylsuccinate lyase (EC 4.3.2.2), encoded by AYS34_RS05085 or WP_000893831.1 or WP_000893831.1 or AYS34_RS05085.
- (S)-2-[5-Amino-1-(5-phospho-D-ribosyl)imidazole-4-carboxamido]succinate <=> 5-Amino-1-(5-Phospho-D-ribosyl)imidazole-4-carboxamide + Fumarate in the cytoplasm. adenylosuccinate lyase (EC 4.3.2.2), encoded by WP_000893831.1 or AYS34_RS05085 or WP_000893831.1 or AYS34_RS05085.
- 10-Formyltetrahydrofolate + 5-Amino-1-(5-Phospho-D-ribosyl)imidazole-4-carboxamide <=> 5-Formamido-1-(5-phospho-D-ribosyl)imidazole-4-carboxamide + 5,6,7,8-Tetrahydrofolate in the cytoplasm. Phosphoribosylaminoimidazolecarboxamide Formyltransferase (EC 2.1.2.3), no gene assigned.
- Water + IMP <=> 5-Formamido-1-(5-phospho-D-ribosyl)imidazole-4-carboxamide in the cytoplasm. IMP Cyclohydrolase (EC 2.1.2.3, 3.5.4.10), no gene assigned.
- L-glutamine + Water + 5-Phospho-alpha-D-ribose 1-diphosphate => L-glutamate + Diphosphate + 5-Phospho-beta-D-ribosylamine in the cytoplasm. Glutamine Phosphoribosyldiphosphate Amidotransferase (EC 2.4.2.14), encoded by WP_000651780.1 or AYS34_RS07560.
- ATP + Glycine + 5-Phospho-beta-D-ribosylamine => ADP + N1-(5-Phospho-D-ribosyl)glycinamide + proton + hydrogenphosphate in the cytoplasm. phosphoribosylglycinamide synthetase (EC 6.3.4.13), encoded by 992102.3.1511.peg.
- 10-Formyltetrahydrofolate + N1-(5-Phospho-D-ribosyl)glycinamide => N2-Formyl-N1-(5-phospho-D-ribosyl)glycinamide + proton + 5,6,7,8-Tetrahydrofolate in the cytoplasm. phosphoribosylglycinamide formyltransferase, irreversible (EC 2.1.2.2), no gene assigned.
- ATP + N2-Formyl-N1-(5-phospho-D-ribosyl)glycinamide + L-glutamine + Water => ADP + 2-(Formamido)-N1-(5-phospho-D-ribosyl)acetamidine + L-glutamate + proton + hydrogenphosphate in the cytoplasm. Phosphoribosylformylglycinamidine Synthase (EC 6.3.5.3), no gene assigned.
- ATP + 2-(Formamido)-N1-(5-phospho-D-ribosyl)acetamidine => ADP + 5-amino-1-(5-phospho-D-ribosyl)imidazole + 2 proton + hydrogenphosphate in the cytoplasm. phosphoribosylaminoimidazole synthase (EC 6.3.3.1), encoded by 992102.3.1063_11.peg.
- 5-amino-1-(5-phospho-D-ribosyl)imidazole + ATP + Bicarbonate => 5-amino-1-(5-phospho-D-ribosyl)imidazole-4-carboxylate + ADP + proton + hydrogenphosphate in the cytoplasm. Phosphoribosylaminoimidazole carboxylase (EC 4.1.1.21), no gene assigned.
- 5-amino-1-(5-phospho-D-ribosyl)imidazole-4-carboxylate + L-aspartate + ATP => (S)-2-[5-Amino-1-(5-phospho-D-ribosyl)imidazole-4-carboxamido]succinate + ADP + proton + hydrogenphosphate in the cytoplasm. phosphoribosylaminoimidazolesuccinocarboxamide synthase (EC 6.3.2.6), no gene assigned.

Subsystem: Purine synthesis